SRR9274703.asm1 (Gibbons-Lab/2021_microbiome_course_data): Cofactor and Prosthetic Group Biosynthesis
Organism: an organism or community that the file does not name
126 reactions and 105 genes.
The model file names no subsystems; reactions are grouped by the subsystem or pathway that their identifiers have in BiGG, VMH, KEGG or MetaCyc, so a group may be only a fragment of its pathway.

1. 4-amino-4-deoxychorismate synthase (ADCS), EC 2.6.1.85
   Chorismate + L-Glutamine => 4-amino-4-deoxychorismate + L-Glutamate  (cytosol)
   Genes: k141_128_53 or k141_62_33 or k141_62_34 or (k141_62_33 and k141_62_34)
   Rhea 11672, 11673; KEGG R01716; MetaNetX MNXR95440

2. 4-aminobenzoate synthase (ADCL), EC 4.1.3.38
   4-amino-4-deoxychorismate => 4-Aminobenzoate + H+ + Pyruvate  (cytosol)
   Genes: k141_128_53
   Rhea 16201, 16202; KEGG R05553; MetaNetX MNXR95436

3. Dihydropteroate synthase (DHPS2), EC 2.5.1.15
   4-Aminobenzoate + 6-hydroxymethyl-dihydropterin pyrophosphate => Dihydropteroate + Diphosphate  (cytosol)
   Genes: k141_56_131
   Rhea 19949, 19950; KEGG R03067; MetaNetX MNXR140085

4. Dihydrofolate synthase (DHFS), EC 6.3.2.12, 6.3.2.17
   ATP + Dihydropteroate + L-Glutamate => ADP + 7,8-Dihydrofolate + H+ + Phosphate  (cytosol)
   Genes: k141_18_14
   Rhea 23584, 23585; KEGG R02237; MetaNetX MNXR140043

5. Dihydrofolate reductase (DHFR), EC 1.5.1.3
   7,8-Dihydrofolate + H+ + Nicotinamide adenine dinucleotide phosphate - reduced <=> Nicotinamide adenine dinucleotide phosphate + 5,6,7,8-Tetrahydrofolate  (cytosol)
   Genes: k141_121_70 or k141_121_71 or k141_27_2
   Rhea 15009, 15010; KEGG R00939; MetaNetX MNXR97401

6. 1-deoxy-D-xylulose 5-phosphate synthase (DXPS), EC 2.2.1.7
   Glyceraldehyde 3-phosphate + H+ + Pyruvate => CO2 + 1-deoxy-D-xylulose 5-phosphate  (cytosol)
   Genes: k141_155_35 or k141_36_26
   Rhea 12605, 12606; KEGG R05636; MetaNetX MNXR97831

7. 1-deoxy-D-xylulose reductoisomerase (DXPRIi), EC 1.1.1.267
   1-deoxy-D-xylulose 5-phosphate + H+ + Nicotinamide adenine dinucleotide phosphate - reduced => 2-C-methyl-D-erythritol 4-phosphate + Nicotinamide adenine dinucleotide phosphate  (cytosol)
   Genes: k141_121_18
   Rhea 13717, 13718; KEGG R05688; MetaNetX MNXR97830

8. 2-C-methyl-D-erythritol 4-phosphate cytidylyltransferase (MEPCT), EC 2.7.7.60
   2-C-methyl-D-erythritol 4-phosphate + CTP + H+ => 4-(cytidine 5'-diphospho)-2-C-methyl-D-erythritol + Diphosphate  (cytosol)
   Genes: k141_135_31 or k141_152_8
   Rhea 13429, 13430; KEGG R05633; MetaNetX MNXR96807

9. 4-(cytidine 5'-diphospho)-2-C-methyl-D-erythritol kinase (CDPMEK), EC 2.7.1.148
   4-(cytidine 5'-diphospho)-2-C-methyl-D-erythritol + ATP => 2-phospho-4-(cytidine 5'-diphospho)-2-C-methyl-D-erythritol + ADP + H+  (cytosol)
   Genes: k141_124_58
   Rhea 18437, 18438; KEGG R05634; MetaNetX MNXR96558

10. 2-C-methyl-D-erythritol 2,4-cyclodiphosphate synthase (MECDPS), EC 4.6.1.12
   2-phospho-4-(cytidine 5'-diphospho)-2-C-methyl-D-erythritol => 2-C-methyl-D-erythritol 2,4-cyclodiphosphate + CMP  (cytosol)
   Genes: k141_135_31
   Rhea 23864, 23865; KEGG R05637; MetaNetX MNXR101424

11. 2C-methyl-D-erythritol 2,4 cyclodiphosphate dehydratase (MECDPDH2)
   2-C-methyl-D-erythritol 2,4-cyclodiphosphate + Nicotinamide adenine dinucleotide - reduced => 1-hydroxy-2-methyl-2-(E)-butenyl 4-diphosphate + H2O + Nicotinamide adenine dinucleotide  (cytosol)
   Genes: k141_143_23
   MetaNetX MNXR101448

12. 1-hydroxy-2-methyl-2-(E)-butenyl 4-diphosphate reductase (dmpp) (DMPPS), EC 1.17.1.2
   1-hydroxy-2-methyl-2-(E)-butenyl 4-diphosphate + H+ + Nicotinamide adenine dinucleotide - reduced => Dimethylallyl diphosphate + H2O + Nicotinamide adenine dinucleotide  (cytosol)
   Genes: k141_121_84 or k141_147_235
   MetaNetX MNXR97524

13. Dimethylallyltranstransferase (DMATT), EC 2.5.1.1
   Dimethylallyl diphosphate + Isopentenyl diphosphate => Geranyl diphosphate + Diphosphate  (cytosol)
   Genes: k141_121_81 or k141_42_16
   Rhea 22408, 22409; KEGG R01658; MetaNetX MNXR97512

14. Geranyltranstransferase (GRTT), EC 2.5.1.10
   Geranyl diphosphate + Isopentenyl diphosphate => Farnesyl diphosphate + Diphosphate  (cytosol)
   Genes: k141_121_81 or k141_42_16 or k141_70_19
   Rhea 19361, 19362; KEGG R02003; MetaNetX MNXR99634

15. Octaprenyl pyrophosphate synthase (OCTDPS), EC 2.5.1.90
   Farnesyl diphosphate + 5 Isopentenyl diphosphate => All-trans-Octaprenyl diphosphate + 5 Diphosphate  (cytosol)
   Genes: k141_42_16
   Rhea 27798, 27799; KEGG R09248; MetaNetX MNXR102153

16. 1,4-dihydroxy-2-naphthoate octaprenyltransferase (DHNAOT4), EC 2.5.1.74
   1,4-Dihydroxy-2-naphthoate + H+ + All-trans-Octaprenyl diphosphate => 2-Demethylmenaquinol 8 + CO2 + Diphosphate  (cytosol)
   Genes: k141_121_46 or k141_68_24
   Rhea 30099, 30100; MetaNetX MNXR97408

17. S-adenosylmethione:2-demthylmenaquinole methyltransferase (menaquinone 8) (AMMQLT8), EC 2.1.1.163
   2-Demethylmenaquinol 8 + S-Adenosyl-L-methionine => S-Adenosyl-L-homocysteine + H+ + Menaquinol 8  (cytosol)
   Genes: k141_68_65
   Rhea 30063, 30064; MetaNetX MNXR95819

18. Hydroxybenzoate octaprenyltransferase (HBZOPT), EC 2.5.1.39
   4-Hydroxybenzoate + All-trans-Octaprenyl diphosphate => 3-Octaprenyl-4-hydroxybenzoate + Diphosphate  (cytosol)
   Rhea 27782, 27783; KEGG R05615; MetaNetX MNXR100566

19. Octaprenyl-hydroxybenzoate decarboxylase (OPHBDC), EC 4.1.1.98
   3-Octaprenyl-4-hydroxybenzoate + H+ => 2-Octaprenylphenol + CO2  (cytosol)
   Rhea 27778, 27779; KEGG R04986; MetaNetX MNXR102201

20. 2-Octaprenylphenol hydroxylase (NADPH) (OPHHXy)
   2-Octaprenylphenol + H+ + Nicotinamide adenine dinucleotide phosphate - reduced + O2 => 2-Octaprenyl-6-hydroxyphenol + H2O + Nicotinamide adenine dinucleotide phosphate  (cytosol)
   Genes: k141_147_27

21. Undecaprenyl diphosphate synthase (UDCPDPS), EC 2.5.1.31
   Farnesyl diphosphate + 8 Isopentenyl diphosphate + H+ => 8 Diphosphate + Undecaprenyl diphosphate  (cytosol)
   Genes: k141_70_19 or (k141_42_16 and k141_70_19)
   MetaNetX MNXR105043

22. 1-hydroxy-2-methyl-2-(E)-butenyl 4-diphosphate reductase (ipdp) (IPDPS), EC 1.17.1.2
   1-hydroxy-2-methyl-2-(E)-butenyl 4-diphosphate + H+ + Nicotinamide adenine dinucleotide - reduced => H2O + Isopentenyl diphosphate + Nicotinamide adenine dinucleotide  (cytosol)
   Genes: k141_147_235
   MetaNetX MNXR100874

23. Pyridoxine 5'-phosphate synthase (PDX5PS)
   1-deoxy-D-xylulose 5-phosphate + Nicotinamide adenine dinucleotide + O-Phospho-4-hydroxy-L-threonine => CO2 + 2 H2O + H+ + Nicotinamide adenine dinucleotide - reduced + Pyridoxine 5'-phosphate + Phosphate  (cytosol)
   Genes: k141_147_203 or (k141_147_203 and k141_152_3)
   MetaNetX MNXR102439

24. Pyridoxine 5'-phosphate oxidase (PDX5POi), EC 1.4.3.5
   O2 + Pyridoxine 5'-phosphate => Hydrogen peroxide + Pyridoxal 5'-phosphate  (cytosol)
   Genes: k141_37_68
   Rhea 15149, 15150; KEGG R00278; MetaNetX MNXR102438

25. D-alanine transaminase (ALATA_D2)
   D-Alanine + Pyridoxal 5'-phosphate => Pyridoxamine 5'-phosphate + Pyruvate  (cytosol)
   Genes: k141_85_18
   Rhea 28562, 28563; KEGG R01147; MetaNetX MNXR95697

26. Hypothetical enyme (HYPOE), EC 3.1.3.74
   H2O + Pyridoxamine 5'-phosphate => Phosphate + Pyridoxamine  (cytosol)
   Rhea 25135, 25136; KEGG R02494; MetaNetX MNXR100763

27. Pyridoxamine kinase (PYDAMK), EC 2.7.1.35
   ATP + Pyridoxamine => ADP + H+ + Pyridoxamine 5'-phosphate  (cytosol)
   Genes: k141_76_223
   Rhea 25104, 25105; KEGG R02493; MetaNetX MNXR103357

28. Pyridoxamine 5'-phosphate oxidase (PYAM5PO), EC 1.4.3.5
   H2O + O2 + Pyridoxamine 5'-phosphate => Hydrogen peroxide + Ammonium + Pyridoxal 5'-phosphate  (cytosol)
   Genes: k141_37_68
   Rhea 15817, 15818; KEGG R00277; MetaNetX MNXR103355

29. Alanine transaminase (ALATA_L2)
   L-Alanine + Pyridoxal 5'-phosphate => Pyridoxamine 5'-phosphate + Pyruvate  (cytosol)
   Genes: k141_85_18
   Rhea 30023, 30024; MetaNetX MNXR95699

30. Pyridoxal 5-phosphate phosphatase (PYDXPP), EC 3.1.3.74
   H2O + Pyridoxal 5'-phosphate => Phosphate + Pyridoxal  (cytosol)
   Genes: k141_68_23
   Rhea 20533, 20534; KEGG R00173; MetaNetX MNXR103368

31. Pyridoxal 5-phosphate synthase (PYDXS), EC 4.3.3.6
   Glyceraldehyde 3-phosphate + L-Glutamine + D-Ribulose 5-phosphate <=> L-Glutamate + 3 H2O + H+ + Phosphate + Pyridoxal 5'-phosphate  (cytosol)
   KEGG R07456; MetaNetX MNXR103369

32. Glutamyl-tRNA synthetase (GLUTRS), EC 6.1.1.17, 6.1.1.24
   ATP + L-Glutamate + TRNA (Glu) => AMP + L-Glutamyl-tRNA(Glu) + Diphosphate  (cytosol)
   Genes: k141_110_54 or k141_39_13
   KEGG R05578; MetaNetX MNXR100295

33. Glutamyl-tRNA reductase (GLUTRR), EC 1.2.1.70
   L-Glutamyl-tRNA(Glu) + H+ + Nicotinamide adenine dinucleotide phosphate - reduced => L-Glutamate 1-semialdehyde + Nicotinamide adenine dinucleotide phosphate + TRNA (Glu)  (cytosol)
   KEGG R04109; MetaNetX MNXR100294

34. Glutamate-1-semialdehyde aminotransferase (G1SAT), EC 5.4.3.8
   L-Glutamate 1-semialdehyde <=> 5-Amino-4-oxopentanoate  (cytosol)
   Rhea 14265, 14266; KEGG R02272; MetaNetX MNXR99850

35. Porphobilinogen synthase (PPBNGS), EC 4.2.1.24
   2 5-Amino-4-oxopentanoate => 2 H2O + H+ + Porphobilinogen  (cytosol)
   Rhea 24064, 24065; KEGG R00036; MetaNetX MNXR103095

36. Hydroxymethylbilane synthase (HMBS), EC 2.5.1.61, 4.3.1.8
   H2O + 4 Porphobilinogen => Hydroxymethylbilane + 4 Ammonium  (cytosol)
   Rhea 13185, 13186; KEGG R00084; MetaNetX MNXR100658

37. Uroporphyrinogen-III synthase (UPP3S), EC 4.2.1.75
   Hydroxymethylbilane => H2O + Uroporphyrinogen III  (cytosol)
   Rhea 18965, 18966; KEGG R03165; MetaNetX MNXR105139

38. Uroporphyrinogen methyltransferase (UPP3MT), EC 2.1.1.107
   2 S-Adenosyl-L-methionine + Uroporphyrinogen III => 2 S-Adenosyl-L-homocysteine + Dihydrosirohydrochlorin + H+  (cytosol)
   Genes: k141_130_10 or k141_130_21
   Rhea 32459, 32460; KEGG R03194; MetaNetX MNXR105137

39. Sirohydrochlorin dehydrogenase (NAD) (SHCHD2), EC 1.3.1.76
   Dihydrosirohydrochlorin + Nicotinamide adenine dinucleotide => H+ + Nicotinamide adenine dinucleotide - reduced + Sirohydrochlorin  (cytosol)
   Genes: k141_130_10 or k141_130_21
   Rhea 15613, 15614; KEGG R03947; MetaNetX MNXR104373

40. Sirohydrochlorin ferrochelatase (SHCHF), EC 4.99.1.4
   Fe2+ + Sirohydrochlorin => 3 H+ + Siroheme  (cytosol)
   Genes: k141_130_10 or k141_130_21
   Rhea 24360, 24361; KEGG R02864; MetaNetX MNXR104375

41. Uroporphyrinogen decarboxylase (uroporphyrinogen III) (UPPDC1), EC 4.1.1.37
   4 H+ + Uroporphyrinogen III => 4 CO2 + Coproporphyrinogen III  (cytosol)
   Rhea 19865, 19866; KEGG R03197; MetaNetX MNXR105140

42. Coproporphyrinogen oxidase (O2 required) (CPPPGO), EC 1.3.3.3
   Coproporphyrinogen III + 2 H+ + O2 => 2 CO2 + 2 H2O + Protoporphyrinogen IX  (cytosol)
   Genes: k141_140_12
   Rhea 18257, 18258; KEGG R03220; MetaNetX MNXR96880

43. Protoporphyrinogen oxidase (aerobic) (PPPGO), EC 1.3.3.4
   1.5 O2 + Protoporphyrinogen IX => 3 H2O + Protoporphyrin  (cytosol)
   Genes: k141_70_22
   MetaNetX MNXR103128

44. Ferrochelatase (FCLT), EC 4.99.1.1
   Fe2+ + Protoporphyrin => 2 H+ + Protoheme  (cytosol)
   Rhea 22584, 22585; KEGG R00310; MetaNetX MNXR99471

45. Oxygen Independent coproporphyrinogen-III oxidase (CPPPGO2), EC 1.3.98.3, 1.3.99.22
   2 S-Adenosyl-L-methionine + Coproporphyrinogen III => 2 CO2 + 2 5'-Deoxyadenosine + 2 L-Methionine + Protoporphyrinogen IX  (cytosol)
   Genes: k141_140_12
   Rhea 15425, 15426; KEGG R06895; MetaNetX MNXR96881

46. 5'-deoxyadenosine nuclosidase (5DOAN)
   5'-Deoxyadenosine + H2O => 5'-deoxyribose + Adenine  (cytosol)
   Rhea 29859, 29860; MetaNetX MNXR95069

47. O-Phospho-4-hydroxy-L-threonine:2-oxoglutarate aminotransferase (OHPBAT), EC 2.6.1.52
   L-Glutamate + 2-Oxo-3-hydroxy-4-phosphobutanoate <=> 2-Oxoglutarate + O-Phospho-4-hydroxy-L-threonine  (cytosol)
   Genes: k141_151_8
   Rhea 16573, 16574; KEGG R05085; MetaNetX MNXR102169

48. 4-Hydroxy-L-threonine synthase (4HTHRS), EC 4.2.3.1
   H2O + O-Phospho-4-hydroxy-L-threonine => 4-Hydroxy-L-threonine + Phosphate  (cytosol)
   Genes: k141_107_20
   Rhea 30659, 30660; KEGG R05086; MetaNetX MNXR95024

49. 4-Hydroxy-L-threonine kinase (4HTHRK), EC 2.7.1
   4-Hydroxy-L-threonine + ATP => ADP + H+ + O-Phospho-4-hydroxy-L-threonine  (cytosol)
   Rhea 28787, 28788; MetaNetX MNXR95023

50. Pyridoxine 5-phosphate phosphatase (PDXPP), EC 3.1.3.74
   H2O + Pyridoxine 5'-phosphate => Phosphate + Pyridoxine  (cytosol)
   Genes: k141_68_23
   Rhea 25112, 25113; KEGG R01911; MetaNetX MNXR102440

51. Pyridoxine kinase (PYDXNK), EC 2.7.1.35
   ATP + Pyridoxine => ADP + H+ + Pyridoxine 5'-phosphate  (cytosol)
   Genes: k141_76_223
   Rhea 25108, 25109; KEGG R01909; MetaNetX MNXR103362

52. Thiazole phosphate synthesis (THZPSN)
   ATP + L-Cysteine + 1-deoxy-D-xylulose 5-phosphate + L-Tyrosine => 4-Hydroxy-benzyl alcohol + 4-Methyl-5-(2-phosphoethyl)-thiazole + L-Alanine + AMP + CO2 + H2O + H+ + Diphosphate  (cytosol)
   Genes: k141_122_39 or k141_22_27 or k141_22_30 or k141_42_175 or (k141_22_27 and k141_42_175) or (k141_22_27 and k141_22_28 and k141_22_30) or (k141_22_27 and k141_22_28 and k141_22_30 and k141_22_32)
   MetaNetX MNXR104858

53. Thiamine-phosphate diphosphorylase (TMPPP), EC 2.5.1.3
   2-Methyl-4-amino-5-hydroxymethylpyrimidine diphosphate + 4-Methyl-5-(2-phosphoethyl)-thiazole + H+ => Diphosphate + Thiamin monophosphate  (cytosol)
   Genes: k141_22_25 or k141_22_31
   Rhea 22328, 22329; KEGG R03223; MetaNetX MNXR104908

54. Thiamine-phosphate kinase (TMPK), EC 2.7.4.16
   ATP + Thiamin monophosphate => ADP + Thiamine diphosphate  (cytosol)
   Genes: k141_51_4
   Rhea 15913, 15914; KEGG R00617; MetaNetX MNXR104907

55. Thiamin pyrophosphatase (TDP), EC 3.6.1.-, 3.6.1.15
   H2O + Thiamine diphosphate => H+ + Phosphate + Thiamin monophosphate  (cytosol)
   Genes: k141_83_9
   Rhea 27998, 27999; KEGG R00615; MetaNetX MNXR104756

56. 8-amino-7-oxononanoate synthase (AOXSr), EC 2.3.1.47
   L-Alanine + H+ + Pimeloyl-CoA <=> 8-Amino-7-oxononanoate + CO2 + Coenzyme A  (cytosol)
   Genes: k141_124_3 or k141_62_107
   Rhea 20712, 20713; KEGG R03210; MetaNetX MNXR95854

57. Adenosylmethionine-8-amino-7-oxononanoate transaminase (AMAOTr), EC 2.6.1.62
   8-Amino-7-oxononanoate + S-Adenosyl-L-methionine <=> S-Adenosyl-4-methylthio-2-oxobutanoate + 7,8-Diaminononanoate  (cytosol)
   Genes: k141_62_106
   Rhea 16861, 16862; KEGG R03231; MetaNetX MNXR95806

58. Dethiobiotin synthase (DBTS), EC 6.3.3.3
   ATP + CO2 + 7,8-Diaminononanoate => ADP + Dethiobiotin + 3 H+ + Phosphate  (cytosol)
   Genes: k141_62_110
   Rhea 15805, 15806; KEGG R03182; MetaNetX MNXR97180

59. Biotin synthase (ala-L producing) (BTS2)
   L-Cysteine + Dethiobiotin <=> L-Alanine + Biotin + 2 H+  (cytosol)
   Genes: k141_62_106
   MetaNetX MNXR96341

60. Biotin synthase (BTS3r), EC 2.8.1.6
   Dethiobiotin + 2 Sulfur <=> Biotin + Hydrogen sulfide  (cytosol)
   Genes: k141_122_40 or k141_62_106
   MetaNetX MNXR138148

61. Biotin synthase (BTS4), EC 2.8.1.6
   S-Adenosyl-L-methionine + Dethiobiotin + Sulfur => Biotin + 5'-Deoxyadenosine + H+ + L-Methionine  (cytosol)
   Genes: k141_62_106
   MetaNetX MNXR138149

62. DTBTST
   2 S-Adenosyl-L-methionine + Dethiobiotin + Sulfur => Biotin + 2 5'-Deoxyadenosine + 2 L-Methionine  (cytosol)
   Genes: k141_62_106

63. Adenosyl cobinamide kinase (ADOCBIK), EC 2.7.1.156
   Adenosyl cobinamide + ATP => Adenosyl cobinamide phosphate + ADP + H+  (cytosol)
   Genes: k141_47_36
   KEGG R05221; MetaNetX MNXR95465

64. S-adenosylmethione:2-demethylmenaquinone methyltransferase (AMMQT8_2)
   2-Demethylmenaquinone 8 + S-Adenosyl-L-methionine => S-Adenosyl-L-homocysteine + H+ + Menaquinone 8  (cytosol)
   Genes: k141_68_65
   MetaNetX MNXR95823

65. L-aspartate oxidase (ASPO4)
   L-Aspartate + Menaquinone 8 => H+ + Iminoaspartate + Menaquinol 8  (cytosol)
   Genes: k141_60_71
   Rhea 29191, 29192; MetaNetX MNXR96092

66. Quinolinate synthase (QULNS), EC 2.5.1.72
   Dihydroxyacetone phosphate + Iminoaspartate => 2 H2O + Phosphate + Quinolinate  (cytosol)
   Genes: k141_83_8
   Rhea 25888, 25889; KEGG R04292; MetaNetX MNXR103400

67. Nicotinate-nucleotide diphosphorylase (carboxylating) (NNDPR), EC 2.4.2.19
   2 H+ + 5-Phospho-alpha-D-ribose 1-diphosphate + Quinolinate => CO2 + Nicotinate D-ribonucleotide + Diphosphate  (cytosol)
   Genes: k141_110_13
   Rhea 12733, 12734; KEGG R03348; MetaNetX MNXR101980

68. 4-amino-2-methyl-5-phosphomethylpyrimidine synthetase (AMPMS2)
   5-amino-1-(5-phospho-D-ribosyl)imidazole + H2O + Nicotinamide adenine dinucleotide => 4-Amino-2-methyl-5-phosphomethylpyrimidine + 2 Formate + 3 H+ + Nicotinamide adenine dinucleotide - reduced  (cytosol)
   Genes: k141_22_29
   MetaNetX MNXR142626

69. Phosphomethylpyrimidine kinase (PMPK), EC 2.7.4.7
   4-Amino-2-methyl-5-phosphomethylpyrimidine + ATP => 2-Methyl-4-amino-5-hydroxymethylpyrimidine diphosphate + ADP  (cytosol)
   Genes: k141_22_25 or k141_76_223
   MetaNetX MNXR143305

70. Aspartate 1-decarboxylase (ASP1DC), EC 4.1.1.11, 4.1.1.15
   L-Aspartate + H+ => Beta-Alanine + CO2  (cytosol)
   Genes: k141_110_2 or k141_98_58
   Rhea 19497, 19498; KEGG R00489; MetaNetX MNXR96077

71. Pantothenate synthase (PANTS), EC 6.3.2.1
   Beta-Alanine + ATP + (R)-Pantoate => AMP + H+ + (R)-Pantothenate + Diphosphate  (cytosol)
   Genes: k141_98_57
   Rhea 10912, 10913; KEGG R02473; MetaNetX MNXR102345

72. L-aspartate oxidase (ASPO3)
   L-Aspartate + Ubiquinone-8 => H+ + Iminoaspartate + Ubiquinol-8  (cytosol)
   Genes: k141_60_71
   Rhea 28683, 28684; MetaNetX MNXR96091

73. L-aspartate oxidase (ASPO5), EC 1.5.99
   L-Aspartate + Fumarate => H+ + Iminoaspartate + Succinate  (cytosol)
   Genes: k141_60_71
   Rhea 30043, 30044; MetaNetX MNXR96093

74. L-aspartate oxidase (ASPO6), EC 1.4.3.16
   L-Aspartate + O2 => Hydrogen peroxide + H+ + Iminoaspartate  (cytosol)
   Genes: k141_60_71
   Rhea 25876, 25877; KEGG R00481; MetaNetX MNXR96094

75. 6-carboxyhexanoate-CoA ligase (CHCOAL), EC 6.2.1.14
   ATP + Coenzyme A + Pimelate => AMP + Pimeloyl-CoA + Diphosphate  (cytosol)
   Rhea 14781, 14782; KEGG R03209; MetaNetX MNXR96667

76. 3,4-Dihydroxy-2-butanone-4-phosphate synthase (DB4PS), EC 4.1.99.12
   D-Ribulose 5-phosphate => 3,4-dihydroxy-2-butanone 4-phosphate + Formate  (cytosol)
   Genes: k141_120_13 or k141_56_83
   KEGG R07281; MetaNetX MNXR97178

77. Riboflavin synthase (RBFSa), EC 2.5.1.78, 2.5.1.9
   4-(1-D-Ribitylamino)-5-aminouracil + 3,4-dihydroxy-2-butanone 4-phosphate => 6,7-Dimethyl-8-(1-D-ribityl)lumazine + 2 H2O + Phosphate  (cytosol)
   Genes: k141_110_48 or k141_98_33 or (k141_110_48 and k141_98_33)
   KEGG R04457; MetaNetX MNXR97501

78. Riboflavin synthase (RBFSb), EC 2.5.1.9
   2 6,7-Dimethyl-8-(1-D-ribityl)lumazine => 4-(1-D-Ribitylamino)-5-aminouracil + Riboflavin C17H20N4O6  (cytosol)
   Genes: k141_110_48 or k141_98_33 or (k141_110_48 and k141_98_33)
   Rhea 20772, 20773; KEGG R00066; MetaNetX MNXR103430

79. Riboflavin kinase (RBFK), EC 2.7.1.26
   ATP + Riboflavin C17H20N4O6 => ADP + FMN C17H19N4O9P + H+  (cytosol)
   Genes: k141_143_10
   Rhea 14357, 14358; KEGG R00549; MetaNetX MNXR103429

80. FMN adenylyltransferase (FMNAT), EC 2.7.7.2
   ATP + FMN C17H19N4O9P + H+ => Flavin adenine dinucleotide oxidized + Diphosphate  (cytosol)
   Genes: k141_143_10
   Rhea 17237, 17238; KEGG R00161; MetaNetX MNXR95501

81. FMN reductase (FMNRx2), EC 1.5.1.-, 1.5.1.38, 1.5.1.39
   FMN C17H19N4O9P + H+ + Nicotinamide adenine dinucleotide phosphate - reduced => Reduced FMN + Nicotinamide adenine dinucleotide phosphate  (cytosol)
   Genes: k141_62_131
   Rhea 21624, 21625; KEGG R05706; MetaNetX MNXR99597

82. 2,3-dihydroxybenzoylserine hydrolase (DHBSH)
   2,3-dihydroxybenzoylserine + H2O => 2,3-Dihydroxybenzoate + L-Serine  (cytosol)
   MetaNetX MNXR97370

83. 2,3-dihydro-2,3-dihydroxybenzoate dehydrogenase (DHBD), EC 1.3.1.28
   2,3-Dihydro-2,3-dihydroxybenzoate + Nicotinamide adenine dinucleotide <=> 2,3-Dihydroxybenzoate + H+ + Nicotinamide adenine dinucleotide - reduced  (cytosol)
   Genes: k141_27_2
   Rhea 23824, 23825; KEGG R01505; MetaNetX MNXR97368

84. 1-Deoxy-D-xylulose kinase (DXYLK), EC 2.7.1
   ATP + 1-deoxy-D-xylulose => ADP + 1-deoxy-D-xylulose 5-phosphate + H+  (cytosol)
   Genes: k141_50_239
   Rhea 27990, 27991; MetaNetX MNXR97832

85. Erythrose 4-phosphate dehydrogenase (E4PD), EC 1.2.1.72
   D-Erythrose 4-phosphate + H2O + Nicotinamide adenine dinucleotide <=> 4-Phospho-D-erythronate + 2 H+ + Nicotinamide adenine dinucleotide - reduced  (cytosol)
   Genes: k141_98_43
   Rhea 12056, 12057; KEGG R01825; MetaNetX MNXR97842

86. Erythronate 4-phosphate (4per) dehydrogenase (PERD), EC 1.1.1.290
   4-Phospho-D-erythronate + Nicotinamide adenine dinucleotide <=> H+ + Nicotinamide adenine dinucleotide - reduced + 2-Oxo-3-hydroxy-4-phosphobutanoate  (cytosol)
   Genes: k141_42_112 or k141_72_19
   Rhea 18829, 18830; KEGG R04210; MetaNetX MNXR102495

87. GDP diphosphokinase (GDPDPK), EC 2.7.6.5
   ATP + GDP => AMP + H+ + Guanosine 3',5'-bis(diphosphate)  (cytosol)
   Genes: k141_124_62 or k141_128_13
   Rhea 28098, 28099; MetaNetX MNXR100088

88. Guanosine-3',5'-bis(diphosphate) 3'-diphosphatase (PPGPPDP), EC 3.1.7.2
   H2O + Guanosine 3',5'-bis(diphosphate) => GDP + Diphosphate  (cytosol)
   Genes: k141_128_13 or k141_147_229
   Rhea 14253, 14254; KEGG R00336; MetaNetX MNXR103109

89. Glutathione oxidoreductase (GTHOr), EC 1.8.1.7
   Oxidized glutathione + H+ + Nicotinamide adenine dinucleotide phosphate - reduced <=> 2 Reduced glutathione + Nicotinamide adenine dinucleotide phosphate  (cytosol)
   Genes: k141_110_37 or k141_130_13
   Rhea 11740, 11741; KEGG R00115; MetaNetX MNXR100098

90. GTP cyclohydrolase I (GTPCI), EC 3.5.4.16
   GTP + H2O => 2-Amino-4-hydroxy-6-(erythro-1,2,3-trihydroxypropyl)dihydropteridine triphosphate + Formate + H+  (cytosol)
   Genes: k141_152_16
   Rhea 17473, 17474; KEGG R00424; MetaNetX MNXR100453

91. Dihydroneopterin triphosphate pyrophosphatase (DNTPPA), EC 3.6.1.67
   2-Amino-4-hydroxy-6-(erythro-1,2,3-trihydroxypropyl)dihydropteridine triphosphate + H2O => Dihydroneopterin monophosphate + H+ + Diphosphate  (cytosol)
   Genes: k141_109_12 or k141_128_83 or k141_145_74
   Rhea 25302, 25303; KEGG R04638; MetaNetX MNXR97680

92. Dihydroneopterin monophosphate dephosphorylase (DNMPPA), EC 3.6.1.-
   Dihydroneopterin monophosphate + H2O => Dihydroneopterin + Phosphate  (cytosol)
   Genes: k141_109_12 or k141_128_83 or k141_145_74 or k141_152_34
   Rhea 25306, 25307; KEGG R04621; MetaNetX MNXR126238

93. Dihydroneopterin aldolase reversible (DHNPA2r), EC 4.1.2.25
   Dihydroneopterin <=> 6-hydroxymethyl dihydropterin + Glycolaldehyde  (cytosol)
   Genes: k141_76_245
   Rhea 10540, 10541; KEGG R03504; MetaNetX MNXR125603

94. 6-hydroxymethyl-dihydropterin pyrophosphokinase (HPPK2), EC 2.7.6.3
   6-hydroxymethyl dihydropterin + ATP => 6-hydroxymethyl-dihydropterin pyrophosphate + AMP + H+  (cytosol)
   Genes: k141_60_99
   Rhea 11412, 11413; KEGG R03503; MetaNetX MNXR100694

95. GTP cyclohydrolase II (25drapp) (GTPCII2), EC 3.5.4.25
   GTP + 3 H2O => 2,5-Diamino-6-(ribosylamino)-4-(3H)-pyrimidinone 5'-phosphate + Formate + 2 H+ + Diphosphate  (cytosol)
   Genes: k141_120_13
   Rhea 23704, 23705; KEGG R00425; MetaNetX MNXR100455

96. Diaminohydroxyphosphoribosylaminopryrimidine deaminase (25drapp) (DHPPDA2), EC 3.5.4.26
   2,5-Diamino-6-(ribosylamino)-4-(3H)-pyrimidinone 5'-phosphate + H2O + H+ => 5-Amino-6-(5'-phosphoribosylamino)uracil + Ammonium  (cytosol)
   Genes: k141_70_21
   Rhea 21868, 21869; KEGG R03459; MetaNetX MNXR97435

97. 5-amino-6-(5-phosphoribosylamino)uracil reductase (APRAUR), EC 1.1.1.193
   5-Amino-6-(5'-phosphoribosylamino)uracil + H+ + Nicotinamide adenine dinucleotide phosphate - reduced => 5-Amino-6-(5'-phosphoribitylamino)uracil + Nicotinamide adenine dinucleotide phosphate  (cytosol)
   Genes: k141_70_21
   Rhea 17845, 17846; KEGG R03458; MetaNetX MNXR95898

98. Pyrimidine phosphatase (PMDPHT), EC 3.1.3.-, 3.1.3.104
   5-Amino-6-(5'-phosphoribitylamino)uracil + H2O => 4-(1-D-Ribitylamino)-5-aminouracil + Phosphate  (cytosol)
   Genes: k141_123_22 or (k141_110_48 and k141_98_33)
   Rhea 25197, 25198; KEGG R07280; MetaNetX MNXR96145

99. GTP diphosphokinase (GTPDPK), EC 2.7.6.5
   ATP + GTP => AMP + Guanosine 3'-diphosphate 5'-triphosphate + H+  (cytosol)
   Genes: k141_124_62 or k141_128_13
   Rhea 22088, 22089; KEGG R00429; MetaNetX MNXR100457

100. Guanosine 3'-diphosphate 5'-triphosphate 3'-diphosphatase (GDPTPDP), EC 3.1.7.2
   Guanosine 3'-diphosphate 5'-triphosphate + H2O => GTP + Diphosphate  (cytosol)
   Genes: k141_128_13 or k141_147_229
   Rhea 33055, 33056; MetaNetX MNXR100094

101. Hydroxyethylthiazole kinase (HETZK), EC 2.7.1.50
   4-Methyl-5-(2-hydroxyethyl)-thiazole + ATP => 4-Methyl-5-(2-phosphoethyl)-thiazole + ADP + H+  (cytosol)
   Genes: k141_122_39 or k141_152_7 or k141_22_31
   Rhea 24212, 24213; KEGG R04448; MetaNetX MNXR100611

102. Hydroxymethylpyrimidine kinase (ATP) (HMPK1), EC 2.7.1.49
   4-Amino-5-hydroxymethyl-2-methylpyrimidine + ATP => 4-Amino-2-methyl-5-phosphomethylpyrimidine + ADP + H+  (cytosol)
   Genes: k141_22_25
   MetaNetX MNXR143164

103. Isochorismate synthase (ICHORS), EC 5.4.4.2
   Chorismate <=> Isochorismate  (cytosol)
   Rhea 18985, 18986; KEGG R01717; MetaNetX MNXR100784

104. Isochorismatase (ICHORT), EC 3.3.2.1
   H2O + Isochorismate => 2,3-Dihydro-2,3-dihydroxybenzoate + Pyruvate  (cytosol)
   Rhea 11112, 11113; KEGG R03037; MetaNetX MNXR100785

105. L threonine kinase (LTHRK), EC 2.7.1.177
   ATP + L-Threonine => ADP + H+ + L-Threonine O-3-phosphate  (cytosol)
   Genes: k141_58_2 or k141_84_2
   Rhea 33707, 33708; KEGG R06531; MetaNetX MNXR101251

106. L threonine phosphate decarboxylase (THRPDC), EC 4.1.1.81
   H+ + L-Threonine O-3-phosphate => D-1-Aminopropan-2-ol O-phosphate + CO2  (cytosol)
   Genes: k141_42_116 or k141_47_43
   Rhea 11492, 11493; KEGG R06530; MetaNetX MNXR104843

107. 3-methyl-2-oxobutanoate hydroxymethyltransferase (MOHMT), EC 2.1.2.11
   3-Methyl-2-oxobutanoate + H2O + 5,10-Methylenetetrahydrofolate => 2-Dehydropantoate + 5,6,7,8-Tetrahydrofolate  (cytosol)
   Genes: k141_124_65
   Rhea 11824, 11825; KEGG R01226; MetaNetX MNXR101702

108. 2-dehydropantoate 2-reductase (DPR), EC 1.1.1.169
   2-Dehydropantoate + H+ + Nicotinamide adenine dinucleotide phosphate - reduced => Nicotinamide adenine dinucleotide phosphate + (R)-Pantoate  (cytosol)
   Genes: k141_121_93
   Rhea 16233, 16234; KEGG R02472; MetaNetX MNXR97779

109. NAD diphosphatase (NADDP), EC 3.6.1.22, 3.6.1.9
   H2O + Nicotinamide adenine dinucleotide => AMP + 2 H+ + NMN  (cytosol)
   Genes: k141_124_30 or k141_145_74 or k141_62_139
   Rhea 11800, 11801; KEGG R00103; MetaNetX MNXR101861

110. Nicotinamide-nucleotide adenylyltransferase (NMNAT), EC 2.7.7.1, 2.7.7.18
   ATP + H+ + NMN => Nicotinamide adenine dinucleotide + Diphosphate  (cytosol)
   Genes: k141_121_9 or k141_145_74
   Rhea 21360, 21361; KEGG R00137; MetaNetX MNXR95841

111. Nicotinamide-nucleotide amidase (NMNDA), EC 3.5.1.42
   H2O + NMN => Ammonium + Nicotinate D-ribonucleotide  (cytosol)
   Genes: k141_124_54
   Rhea 12400, 12401; KEGG R02322; MetaNetX MNXR101969

112. NAD kinase (NADK), EC 2.7.1.23
   ATP + Nicotinamide adenine dinucleotide => ADP + H+ + Nicotinamide adenine dinucleotide phosphate  (cytosol)
   Genes: k141_152_2
   Rhea 18629, 18630; KEGG R00104; MetaNetX MNXR101882

113. NAD nucleosidase (NADN), EC 3.2.2.5, 3.2.2.6, 3.5.1.-
   H2O + Nicotinamide adenine dinucleotide => ADPribose + H+ + Nicotinamide  (cytosol)
   Rhea 16301, 16302; KEGG R00102; MetaNetX MNXR101888

114. NAD synthase (nh3) (NADS1), EC 6.3.1.5, 6.3.5.1
   ATP + Deamino-NAD+ + Ammonium => AMP + H+ + Nicotinamide adenine dinucleotide + Diphosphate  (cytosol)
   Genes: k141_76_36
   Rhea 21188, 21189; KEGG R00189; MetaNetX MNXR101897

115. Nicotinic acid mononucleotide pyrophosphorylase (NAMNPP), EC 6.3.4.21
   ATP + H2O + Nicotinate + 5-Phospho-alpha-D-ribose 1-diphosphate => ADP + Nicotinate D-ribonucleotide + Phosphate + Diphosphate  (cytosol)
   Genes: k141_47_49
   Rhea 36163, 36164; KEGG R01724; MetaNetX MNXR101909

116. Phosphopantothenate-cysteine ligase (PPNCL2), EC 6.3.2.5
   D-4'-Phosphopantothenate + CTP + L-Cysteine => N-((R)-4-Phosphopantothenoyl)-L-cysteine + CMP + H+ + Diphosphate  (cytosol)
   Genes: k141_18_9
   Rhea 19397, 19398; KEGG R04231; MetaNetX MNXR103119

117. Phosphopantothenoylcysteine decarboxylase (PPCDC), EC 4.1.1.36
   N-((R)-4-Phosphopantothenoyl)-L-cysteine + H+ => CO2 + Pantetheine 4'-phosphate  (cytosol)
   Genes: k141_18_9
   Rhea 16793, 16794; KEGG R03269; MetaNetX MNXR103098

118. Pantetheine-phosphate adenylyltransferase (PTPATi), EC 2.7.7.3
   ATP + H+ + Pantetheine 4'-phosphate => Dephospho-CoA + Diphosphate  (cytosol)
   Genes: k141_108_38
   Rhea 19801, 19802; KEGG R03035; MetaNetX MNXR95892

119. Dephospho-CoA kinase (DPCOAK), EC 2.7.1.24
   ATP + Dephospho-CoA => ADP + Coenzyme A + H+  (cytosol)
   Genes: k141_147_117
   Rhea 18245, 18246; KEGG R00130; MetaNetX MNXR97762

120. O-succinylbenzoate-CoA synthase (SUCBZS), EC 4.2.1.113
   2-Succinyl-6-hydroxy-2,4-cyclohexadiene-1-carboxylate => H2O + O-Succinylbenzoate  (cytosol)
   Rhea 10196, 10197; KEGG R04031; MetaNetX MNXR108605

121. O-succinylbenzoate-CoA ligase (SUCBZL), EC 6.2.1.26
   ATP + Coenzyme A + O-Succinylbenzoate => AMP + Diphosphate + O-Succinylbenzoyl-CoA  (cytosol)
   Genes: k141_145_32
   Rhea 17009, 17010; KEGG R04030; MetaNetX MNXR104612

122. 1,4-dihydroxy-2-napthoyl-CoA synthase (DHNCOAS)
   H+ + O-Succinylbenzoyl-CoA => 1,4-dihydroxy-2-napthoyl-CoA + H2O  (cytosol)
   MetaNetX MNXR97412

123. 1,4-dihydroxy-2-napthoyl-CoA thioesterase (DHNCOAT)
   1,4-dihydroxy-2-napthoyl-CoA + H2O => Coenzyme A + 1,4-Dihydroxy-2-naphthoate + H+  (cytosol)
   Genes: k141_147_97
   MetaNetX MNXR97413

124. Tyrosine lyase (TYRL), EC 4.1.99.19
   S-Adenosyl-L-methionine + Nicotinamide adenine dinucleotide phosphate - reduced + L-Tyrosine => P-Cresol + 5'-Deoxyadenosine + Dehydroglycine + H+ + L-Methionine + Nicotinamide adenine dinucleotide phosphate  (cytosol)
   Genes: k141_22_30
   Rhea 26361, 26362; MetaNetX MNXR104993

125. Iron-sulfur cluster damage (peroxide, spontaneous) (FESD1s)
   2 [4Fe-4S] iron-sulfur cluster + Hydrogen peroxide + 2 H+ => 2 [3Fe-4S] damaged iron-sulfur cluster + 2 Iron (Fe3+) + 2 H2O  (cytosol)
   Genes: none (spontaneous)
   MetaNetX MNXR99585

126. Iron-sulfur cluster repair (FESR)
   [3Fe-4S] damaged iron-sulfur cluster + Fe2+ => [4Fe-4S] iron-sulfur cluster  (cytosol)
   Genes: k141_115_5
   MetaNetX MNXR99587